Oxidative Phosphorylation in an organism or community that the file does not name
Subsystem of tarmodel_candida (hongzhonglu/AlphaGEM), a genome-scale metabolic model of an organism or community that the file does not name. It holds 6 reactions and 10 genes.
The model file names no subsystems; reactions are grouped by the subsystem or pathway that their identifiers have in BiGG, VMH, KEGG or MetaCyc, so a group may be only a fragment of its pathway.

reaction | equation | compartment | EC | gene rule | PMID
r_0437: ferrocytochrome-c:hydrogen-peroxide oxidoreductase | hydrogen peroxide + 2 ferrocytochrome c → 2 H2O + 2 ferricytochrome c | mitochondrion | 1.11.1.5 | (P53698 and Q5AEN1) or (P53698 and Q5AEN1) | -
r_0454: fumarate reductase | fumarate + FADH2 ⇌ H+ + succinate + FAD | mitochondrion | 1.3.1.6 | Q59T35 | 22672422, 8946166, 9587404
rhea_24576_m: inorganic diphosphatase | H2O + diphosphate → H+ + 2 phosphate | mitochondrion | 3.6.1.1 | P83777 or Q5APF8 | 1648084
r_0770: NADH dehydrogenase, cytosolic/mitochondrial | H+ [cytosol] + ubiquinone-6 [mitochondrion] + NADH [cytosol] → ubiquinol-6 [mitochondrion] + NAD [cytosol] | several | 1.6.5.9 | A0A1D8PQ66 or Q5AEC9 or A0A1D8PQ66 | 9733747
r_0773: NADH:ubiquinone oxidoreductase | H+ + ubiquinone-6 + NADH → ubiquinol-6 + NAD | mitochondrion | 1.6.5.9 | Q5AEC9 | -
r_1038: thioredoxin reductase (NADPH) | TRX1 disulphide + NADPH → TRX1 + NADP(+) | cytosol | 1.8.1.9 | Q5AG89 or (Q5AG89 and A0A1D8PU69) or (Q5AG89 and Q5A1L9) or (Q5AG89 and A0A1D8PU69) | -